One subsystem of Dyadobacter_sp_SG02 (AuReMe/HoloInteract), a genome-scale metabolic model of Dyadobacter sp. SG02: 6 reactions and 7 genes.

1. acyl-ACP--UDP-N-acetylglucosamine O-acyltransferase
   UDP-N-acetyl-α-D-glucosamine + a (3R)-3-hydroxydecanoyl-[acp] → UDP-3-O-[(3R)-3-hydroxydecanoyl]-N-acetyl-α-D-glucosamine + a soluble [acyl-carrier protein]  (cytosol)
   Genes: BMW93_RS08465

2. UDP-3-O-[3-hydroxymyristoyl] N-acetylglucosamine deacetylase
   UDP-3-O-[(3R)-3-hydroxydecanoyl]-N-acetyl-α-D-glucosamine + H2O → UDP-3-O-[(3R)-3-hydroxydecanoyl]-α-D-glucosamine + acetate  (cytosol)
   Genes: BMW93_RS08460

3. UDP-3-O-(3-hydroxymyristoyl)glucosamine N-acyltransferase
   a (3R)-3-hydroxydodecanoyl-[acp] + UDP-3-O-[(3R)-3-hydroxydecanoyl]-α-D-glucosamine → UDP-2-N-[(3R)-3-hydroxydodecanoyl]-3-O-[(3R)-3-hydroxydecanoyl]-α-D-glucosamine + a soluble [acyl-carrier protein] + H+  (cytosol)
   Genes: BMW93_RS08455

4. lipid-A-disaccharide synthase
   lipid X (P. putida) + UDP-2-N-[(3R)-3-hydroxydodecanoyl]-3-O-[(3R)-3-hydroxydecanoyl]-α-D-glucosamine → lipid A disaccharide (P. putida) + UDP + H+  (cytosol)
   Genes: BMW93_RS16105

5. tetraacyldisaccharide 4'-kinase
   lipid A disaccharide (P. putida) + ATP → lipid IVA (P. putida) + ADP + H+  (cytosol)
   Genes: BMW93_RS17135

6. UDP-2,3-diacylglucosamine diphosphatase
   UDP-2-N-[(3R)-3-hydroxydodecanoyl]-3-O-[(3R)-3-hydroxydecanoyl]-α-D-glucosamine + H2O → lipid X (P. putida) + UMP + 2 H+  (cytosol)
   Genes: (BMW93_RS29780) or (BMW93_RS08585)

Subsystem: lipid IVA biosynthesis (P. putida)